A KEGG organism pathway
Organism: Mycoplasmoides gallisepticum NC06_2006.080-5-2P (Prokaryotes > Bacteria > Mycoplasmatota > Mycoplasmoides)
Projected from a reference pathway through KEGG orthologs, so not all of it need apply to this organism.

## Genes
HFMG06NCA_1459: conserved hypothetical membrane protein [K12257]
secE (HFMG06NCA_4925): preprotein translocase subunit SecE [K03073]
HFMG06NCA_3452: putative preprotein translocase subunit SecG [K03075]
secY (HFMG06NCA_0452): preprotein translocase subunit secY [K03076]
yidC_oxaA (HFMG06NCA_0048): putative inner membrane protein translocase component YidC [K03217]
secA (HFMG06NCA_0211): protein translocase subunit secA [K03070; EC 7.4.2.8]
ftsY (HFMG06NCA_1290): signal recognition particle receptor ftsY [K03110]
ffh (HFMG06NCA_2161): signal recognition particle protein Ffh [K03106; EC 3.6.5.4]

The pathway described above: Bacterial secretion system - Mycoplasmoides gallisepticum NC06_2006.080-5-2P
KEGG pathway mgn03070
Class: Environmental Information Processing > Membrane transport
